A KEGG organism pathway
Organism: Francisella tularensis subsp. novicida F6168 (Prokaryotes > Bacteria > other Gammaproteobacteria > Francisella)
Projected from a reference pathway through KEGG orthologs, so not all of it need apply to this organism.

Reactions:
- L-Aspartate => 4-Phospho-L-aspartate. ATP + L-Aspartate <=> ADP + 4-Phospho-L-aspartate (R00480, EC 2.7.2.4). Catalysed by aspartate kinase: AS84_757; bifunctional aspartokinase / homoserine dehydrogenase 1: AS84_162.
- Sulfate => Adenylyl sulfate. ATP + Sulfate <=> Diphosphate + Adenylyl sulfate (R00529, EC 2.7.7.4). Catalysed by sulfate adenylyltransferase subunit 1: cysN (AS84_1605); sulfate adenylyltransferase subunit 2: cysD (AS84_1600).
- Pyruvate + L-Aspartate 4-semialdehyde => (2S,4S)-4-Hydroxy-2,3,4,5-tetrahydrodipicolinate. L-Aspartate 4-semialdehyde + Pyruvate <=> (2S,4S)-4-Hydroxy-2,3,4,5-tetrahydrodipicolinate + H2O (R10147, EC 4.3.3.7). Catalysed by 4-hydroxy-tetrahydrodipicolinate synthase: dapA (AS84_759).
- (2S,4S)-4-Hydroxy-2,3,4,5-tetrahydrodipicolinate => 2,3,4,5-Tetrahydrodipicolinate. 2,3,4,5-Tetrahydrodipicolinate + NAD+ + H2O <=> (2S,4S)-4-Hydroxy-2,3,4,5-tetrahydrodipicolinate + NADH + H+ (R04198, EC 1.17.1.8). Catalysed by 4-hydroxy-tetrahydrodipicolinate reductase: AS84_758.
- (2S,4S)-4-Hydroxy-2,3,4,5-tetrahydrodipicolinate => 2,3,4,5-Tetrahydrodipicolinate. 2,3,4,5-Tetrahydrodipicolinate + NADP+ + H2O <=> (2S,4S)-4-Hydroxy-2,3,4,5-tetrahydrodipicolinate + NADPH + H+ (R04199, EC 1.17.1.8). Catalysed by 4-hydroxy-tetrahydrodipicolinate reductase: AS84_758.

Other genes on the map:
- asd (AS84_163): aspartate-semialdehyde dehydrogenase [K00133; EC 1.2.1.11]

Name of this pathway: Monobactam biosynthesis - Francisella tularensis subsp. novicida F6168
KEGG pathway ftd00261
Class: Metabolism > Biosynthesis of other secondary metabolites

Monobactams are beta-lactam antibiotics containing a monocyclic beta-lactam nucleus, which is structurally different from penicillin and cephalosporin core structures with another fused ring. This diagram shows biosynthesis of nocardicin A, a naturally occurring monobactam, via the pentapeptide formed by condensation of L-4-hydroxyphenylglycine (L-pHPG), L-arginine and L-serine. Other naturally occurring monobactams are also shown but the biosynthetic pathway is not yet fully characterized. Sulfazecin and other 3-aminomonobactamic acid derivatives are derived from serine or threonine, and tabtoxinine-beta-lactam is a phytotoxin. Aztreonam, a synthetic monobactam originally isolated as SQ 26,180 from Chromobacterium violaceum, is the first clinically used monobactam.
